# Biosynthesis of amino acids - Streptomyces noursei ZPM
KEGG pathway sall01230
Organism: Streptomyces noursei ZPM (Prokaryotes > Bacteria > Actinomycetota > Streptomyces)
The steps and any description are KEGG's general ones. This genome's genes are matched to them by orthology.
Class: Pathway map

[Valine/isoleucine biosynthesis, pyruvate => valine / 2-oxobutanoate => isoleucine (module M00019, complete in this genome)]
(1) Pyruvate => (S)-2-Acetolactate. (S)-2-Acetolactate + CO2 <=> 2 Pyruvate (R00226, EC 2.2.1.6). Catalysed by acetolactate synthase I/II/III large subunit: SAZ_09950, SAZ_17265, SAZ_29810; acetolactate synthase I/III small subunit: SAZ_29815.
(2) (S)-2-Acetolactate <=> 3-Hydroxy-3-methyl-2-oxobutanoic acid (R05071, EC 1.1.1.86). Catalysed by ketol-acid reductoisomerase: SAZ_29820.
(3) 3-Hydroxy-3-methyl-2-oxobutanoic acid => (R)-2,3-Dihydroxy-3-methylbutanoate. (R)-2,3-Dihydroxy-3-methylbutanoate + NADP+ <=> 3-Hydroxy-3-methyl-2-oxobutanoic acid + NADPH + H+ (R04440, EC 1.1.1.86). Catalysed by ketol-acid reductoisomerase: SAZ_29820.
* Alternative to steps 2-3: (S)-2-Acetolactate => (R)-2,3-Dihydroxy-3-methylbutanoate. (R)-2,3-Dihydroxy-3-methylbutanoate + NADP+ <=> (S)-2-Acetolactate + NADPH + H+ (R04439, EC 1.1.1.86). Catalysed by ketol-acid reductoisomerase: SAZ_29820.
(4) (R)-2,3-Dihydroxy-3-methylbutanoate => 3-Methyl-2-oxobutanoic acid. (R)-2,3-Dihydroxy-3-methylbutanoate <=> 3-Methyl-2-oxobutanoic acid + H2O (R04441, EC 4.2.1.9). Catalysed by dihydroxy-acid dehydratase: SAZ_24695, SAZ_39400.
(5) 3-Methyl-2-oxobutanoic acid <=> L-Valine. L-Valine + 2-Oxoglutarate <=> 3-Methyl-2-oxobutanoic acid + L-Glutamate (R01214, EC 2.6.1.42). Catalysed by branched-chain amino acid aminotransferase: SAZ_10595, SAZ_29875, SAZ_39330.
(6) New starting compound: 2-Oxobutanoate => (S)-2-Aceto-2-hydroxybutanoate. Pyruvate + 2-Oxobutanoate <=> (S)-2-Aceto-2-hydroxybutanoate + CO2 (R08648, EC 2.2.1.6). Catalysed by acetolactate synthase I/II/III large subunit: SAZ_09950, SAZ_17265, SAZ_29810; acetolactate synthase I/III small subunit: SAZ_29815.
(7) (S)-2-Aceto-2-hydroxybutanoate <=> (R)-3-Hydroxy-3-methyl-2-oxopentanoate (R05069, EC 1.1.1.86). Catalysed by ketol-acid reductoisomerase: SAZ_29820.
(8) (R)-3-Hydroxy-3-methyl-2-oxopentanoate => (R)-2,3-Dihydroxy-3-methylpentanoate. (R)-2,3-Dihydroxy-3-methylpentanoate + NADP+ <=> (R)-3-Hydroxy-3-methyl-2-oxopentanoate + NADPH + H+ (R05068, EC 1.1.1.86). Catalysed by ketol-acid reductoisomerase: SAZ_29820.
(9) (R)-2,3-Dihydroxy-3-methylpentanoate => (S)-3-Methyl-2-oxopentanoic acid. (R)-2,3-Dihydroxy-3-methylpentanoate <=> (S)-3-Methyl-2-oxopentanoic acid + H2O (R05070, EC 4.2.1.9). Catalysed by dihydroxy-acid dehydratase: SAZ_24695, SAZ_39400.
(10) (S)-3-Methyl-2-oxopentanoic acid <=> L-Isoleucine. L-Isoleucine + 2-Oxoglutarate <=> (S)-3-Methyl-2-oxopentanoic acid + L-Glutamate (R02199, EC 2.6.1.42). Catalysed by branched-chain amino acid aminotransferase: SAZ_10595, SAZ_29875, SAZ_39330.

[Lysine biosynthesis, succinyl-DAP pathway, aspartate => lysine (module M00016, complete in this genome)]
(1) L-Aspartate => 4-Phospho-L-aspartate. ATP + L-Aspartate <=> ADP + 4-Phospho-L-aspartate (R00480, EC 2.7.2.4). Catalysed by aspartate kinase: SAZ_23895.
(2) 4-Phospho-L-aspartate => L-Aspartate 4-semialdehyde. L-Aspartate 4-semialdehyde + Orthophosphate + NADP+ <=> 4-Phospho-L-aspartate + NADPH + H+ (R02291, EC 1.2.1.11). Catalysed by aspartate-semialdehyde dehydrogenase: SAZ_16860, SAZ_23900.
(3) L-Aspartate 4-semialdehyde => (2S,4S)-4-Hydroxy-2,3,4,5-tetrahydrodipicolinate. L-Aspartate 4-semialdehyde + Pyruvate <=> (2S,4S)-4-Hydroxy-2,3,4,5-tetrahydrodipicolinate + H2O (R10147, EC 4.3.3.7). Catalysed by 4-hydroxy-tetrahydrodipicolinate synthase: SAZ_08565, SAZ_15090, SAZ_30840.
(4) (2S,4S)-4-Hydroxy-2,3,4,5-tetrahydrodipicolinate => 2,3,4,5-Tetrahydrodipicolinate. 2,3,4,5-Tetrahydrodipicolinate + NAD+ + H2O <=> (2S,4S)-4-Hydroxy-2,3,4,5-tetrahydrodipicolinate + NADH + H+ (R04198, EC 1.17.1.8). Catalysed by 4-hydroxy-tetrahydrodipicolinate reductase: SAZ_30815. Alternatively: 2,3,4,5-Tetrahydrodipicolinate + NADP+ + H2O <=> (2S,4S)-4-Hydroxy-2,3,4,5-tetrahydrodipicolinate + NADPH + H+ (R04199, EC 1.17.1.8). Catalysed by 4-hydroxy-tetrahydrodipicolinate reductase: SAZ_30815.
(5) 2,3,4,5-Tetrahydrodipicolinate => N-Succinyl-2-L-amino-6-oxoheptanedioate. Succinyl-CoA + 2,3,4,5-Tetrahydrodipicolinate + H2O <=> CoA + N-Succinyl-2-L-amino-6-oxoheptanedioate (R04365, EC 2.3.1.117). Catalysed by 2,3,4,5-tetrahydropyridine-2,6-dicarboxylate N-succinyltransferase: SAZ_13305.
(6) N-Succinyl-2-L-amino-6-oxoheptanedioate => N-Succinyl-LL-2,6-diaminoheptanedioate. N-Succinyl-LL-2,6-diaminoheptanedioate + 2-Oxoglutarate <=> N-Succinyl-2-L-amino-6-oxoheptanedioate + L-Glutamate (R04475, EC 2.6.1.17). Catalysed by acetylornithine/N-succinyldiaminopimelate aminotransferase: argD (SAZ_10770), SAZ_39080; N-succinyldiaminopimelate aminotransferase: SAZ_21415.
(7) N-Succinyl-LL-2,6-diaminoheptanedioate => LL-2,6-Diaminoheptanedioate. N-Succinyl-LL-2,6-diaminoheptanedioate + H2O <=> Succinate + LL-2,6-Diaminoheptanedioate (R02734, EC 3.5.1.18). Catalysed by succinyl-diaminopimelate desuccinylase: SAZ_28020.
(8) LL-2,6-Diaminoheptanedioate <=> meso-2,6-Diaminoheptanedioate (R02735, EC 5.1.1.7). Catalysed by diaminopimelate epimerase: SAZ_12535.
(9) meso-2,6-Diaminoheptanedioate => L-Lysine. meso-2,6-Diaminoheptanedioate <=> L-Lysine + CO2 (R00451, EC 4.1.1.20). Catalysed by diaminopimelate decarboxylase: SAZ_01145, SAZ_18715, SAZ_22880, SAZ_28930, SAZ_38740.

[Histidine biosynthesis, PRPP => histidine (module M00026, complete in this genome)]
(1) 5-Phospho-alpha-D-ribose 1-diphosphate => 1-(5-Phospho-D-ribosyl)-ATP. 1-(5-Phospho-D-ribosyl)-ATP + Diphosphate <=> ATP + 5-Phospho-alpha-D-ribose 1-diphosphate (R01071, EC 2.4.2.17). Catalysed by ATP phosphoribosyltransferase: SAZ_10030.
(2) 1-(5-Phospho-D-ribosyl)-ATP => Phosphoribosyl-AMP. 1-(5-Phospho-D-ribosyl)-ATP + H2O <=> Phosphoribosyl-AMP + Diphosphate (R04035, EC 3.6.1.31). Catalysed by phosphoribosyl-ATP pyrophosphohydrolase: hisE (SAZ_10035).
(3) Phosphoribosyl-AMP => 5-(5-Phospho-D-ribosylaminoformimino)-1-(5-phosphoribosyl)-imidazole-4-carboxamide. Phosphoribosyl-AMP + H2O <=> 5-(5-Phospho-D-ribosylaminoformimino)-1-(5-phosphoribosyl)-imidazole-4-carboxamide (R04037, EC 3.5.4.19). Catalysed by phosphoribosyl-AMP cyclohydrolase: SAZ_13930.
(4) 5-(5-Phospho-D-ribosylaminoformimino)-1-(5-phosphoribosyl)-imidazole-4-carboxamide <=> N-(5'-Phospho-D-1'-ribulosylformimino)-5-amino-1-(5''-phospho-D-ribosyl)-4-imidazolecarboxamide (R04640, EC 5.3.1.16). Catalysed by phosphoribosyl isomerase A: SAZ_13975.
(5) N-(5'-Phospho-D-1'-ribulosylformimino)-5-amino-1-(5''-phospho-D-ribosyl)-4-imidazolecarboxamide => D-erythro-1-(Imidazol-4-yl)glycerol 3-phosphate. N-(5'-Phospho-D-1'-ribulosylformimino)-5-amino-1-(5''-phospho-D-ribosyl)-4-imidazolecarboxamide + L-Glutamine <=> D-erythro-1-(Imidazol-4-yl)glycerol 3-phosphate + 1-(5'-Phosphoribosyl)-5-amino-4-imidazolecarboxamide + L-Glutamate (R04558, EC 4.3.2.10). Catalysed by imidazole glycerol-phosphate synthase subunit HisF: SAZ_13965; imidazole glycerol-phosphate synthase subunit HisH: SAZ_13980.
(6) D-erythro-1-(Imidazol-4-yl)glycerol 3-phosphate => 3-(Imidazol-4-yl)-2-oxopropyl phosphate. D-erythro-1-(Imidazol-4-yl)glycerol 3-phosphate <=> 3-(Imidazol-4-yl)-2-oxopropyl phosphate + H2O (R03457, EC 4.2.1.19). Catalysed by imidazoleglycerol-phosphate dehydratase: SAZ_13990.
(7) 3-(Imidazol-4-yl)-2-oxopropyl phosphate => L-Histidinol phosphate. L-Histidinol phosphate + 2-Oxoglutarate <=> 3-(Imidazol-4-yl)-2-oxopropyl phosphate + L-Glutamate (R03243, EC 2.6.1.9). Catalysed by histidinol-phosphate aminotransferase: SAZ_13155, SAZ_13995, SAZ_22750.
(8) L-Histidinol phosphate => L-Histidinol. L-Histidinol phosphate + H2O <=> L-Histidinol + Orthophosphate (R03013, EC 3.1.3.15). Catalysed by histidinol-phosphatase: SAZ_28415.
(9) L-Histidinol => L-Histidinal. L-Histidinol + NAD+ <=> L-Histidinal + NADH + H+ (R03012, EC 1.1.1.23). Catalysed by histidinol dehydrogenase: SAZ_14000.
(10) L-Histidinal => L-Histidine. L-Histidinal + H2O + NAD+ <=> L-Histidine + NADH + H+ (R01163, EC 1.1.1.23). Catalysed by histidinol dehydrogenase: SAZ_14000.

[Glycolysis, core module involving three-carbon compounds (module M00002, complete in this genome)]
(1) Glycerone phosphate <=> D-Glyceraldehyde 3-phosphate. D-Glyceraldehyde 3-phosphate <=> Glycerone phosphate (R01015, EC 5.3.1.1). Catalysed by triosephosphate isomerase (TIM): SAZ_13435.
(2) D-Glyceraldehyde 3-phosphate <=> 3-Phospho-D-glyceroyl phosphate. D-Glyceraldehyde 3-phosphate + Orthophosphate + NAD+ <=> 3-Phospho-D-glyceroyl phosphate + NADH + H+ (R01061, EC 1.2.1.12). Catalysed by glyceraldehyde 3-phosphate dehydrogenase (phosphorylating): SAZ_07365, gapA (SAZ_13445).
(3) 3-Phospho-D-glyceroyl phosphate <=> 3-Phospho-D-glycerate. ATP + 3-Phospho-D-glycerate <=> ADP + 3-Phospho-D-glyceroyl phosphate (R01512, EC 2.7.2.3). Catalysed by phosphoglycerate kinase: pgk (SAZ_13440).
(4) 3-Phospho-D-glycerate <=> 2-Phospho-D-glycerate. 2-Phospho-D-glycerate <=> 3-Phospho-D-glycerate (R01518, EC 5.4.2.11). Catalysed by 2,3-bisphosphoglycerate-dependent phosphoglycerate mutase: gpmA (SAZ_25245); 2,3-bisphosphoglycerate-dependent phosphoglycerate mutase: SAZ_23770.
(5) 2-Phospho-D-glycerate <=> Phosphoenolpyruvate. 2-Phospho-D-glycerate <=> Phosphoenolpyruvate + H2O (R00658, EC 4.2.1.11). Catalysed by enolase 1/2/3: eno (SAZ_09990), eno (SAZ_18830).
(6) Phosphoenolpyruvate => Pyruvate. ATP + Pyruvate <=> ADP + Phosphoenolpyruvate (R00200, EC 2.7.1.40). Catalysed by pyruvate kinase: SAZ_13750, SAZ_29360.

[Threonine biosynthesis, aspartate => homoserine => threonine (module M00018, complete in this genome)]
(1) L-Aspartate => 4-Phospho-L-aspartate. Reaction R00480 (SAZ_23895), as in step 1 of module M00016.
(2) 4-Phospho-L-aspartate => L-Aspartate 4-semialdehyde. Reaction R02291 (SAZ_16860, SAZ_23900), as in step 2 of module M00016.
(3) L-Aspartate 4-semialdehyde => L-Homoserine. L-Homoserine + NAD+ <=> L-Aspartate 4-semialdehyde + NADH + H+ (R01773, EC 1.1.1.3). Catalysed by homoserine dehydrogenase: SAZ_28935. Alternatively: L-Homoserine + NADP+ <=> L-Aspartate 4-semialdehyde + NADPH + H+ (R01775, EC 1.1.1.3). Catalysed by homoserine dehydrogenase: SAZ_28935.
(4) L-Homoserine => O-Phospho-L-homoserine. ATP + L-Homoserine <=> ADP + O-Phospho-L-homoserine (R01771, EC 2.7.1.39). Catalysed by homoserine kinase: SAZ_28945.
(5) O-Phospho-L-homoserine => L-Threonine. O-Phospho-L-homoserine + H2O <=> L-Threonine + Orthophosphate (R01466, EC 4.2.3.1). Catalysed by threonine synthase: SAZ_09955, SAZ_25605, SAZ_28940, SAZ_36825.

[Ornithine biosynthesis, glutamate => ornithine (module M00028, complete in this genome)]
(1) L-Glutamate => N-Acetyl-L-glutamate. Acetyl-CoA + L-Glutamate <=> CoA + N-Acetyl-L-glutamate (R00259, EC 2.3.1.1). Catalysed by glutamate N-acetyltransferase / amino-acid N-acetyltransferase: SAZ_10780, SAZ_34740; N-acetylglutamate synthase: SAZ_27995.
(2) N-Acetyl-L-glutamate => N-Acetyl-L-glutamate 5-phosphate. ATP + N-Acetyl-L-glutamate <=> ADP + N-Acetyl-L-glutamate 5-phosphate (R02649, EC 2.7.2.8). Catalysed by acetylglutamate kinase: SAZ_10775.
(3) N-Acetyl-L-glutamate 5-phosphate => N-Acetyl-L-glutamate 5-semialdehyde. N-Acetyl-L-glutamate 5-semialdehyde + Orthophosphate + NADP+ <=> N-Acetyl-L-glutamate 5-phosphate + NADPH + H+ (R03443, EC 1.2.1.38). Catalysed by N-acetyl-gamma-glutamyl-phosphate reductase: SAZ_10785.
(4) N-Acetyl-L-glutamate 5-semialdehyde => N-Acetylornithine. N-Acetylornithine + 2-Oxoglutarate <=> N-Acetyl-L-glutamate 5-semialdehyde + L-Glutamate (R02283, EC 2.6.1.11). Catalysed by acetylornithine/N-succinyldiaminopimelate aminotransferase: argD, SAZ_39080.
(5) N-Acetylornithine => L-Ornithine. N-Acetylornithine + L-Glutamate <=> L-Ornithine + N-Acetyl-L-glutamate (R02282, EC 2.3.1.35). Catalysed by glutamate N-acetyltransferase / amino-acid N-acetyltransferase: SAZ_10780, SAZ_34740.

[Pentose phosphate pathway, non-oxidative phase, fructose-6P => ribose-5P (module M00007, complete in this genome)]
(1) D-Fructose 6-phosphate + D-Glyceraldehyde 3-phosphate <=> D-Erythrose 4-phosphate + D-Xylulose 5-phosphate (R01067, EC 2.2.1.1). Catalysed by transketolase: SAZ_02120, SAZ_13390.
(2) D-Erythrose 4-phosphate + D-Fructose 6-phosphate <=> Sedoheptulose 7-phosphate + D-Glyceraldehyde 3-phosphate. Sedoheptulose 7-phosphate + D-Glyceraldehyde 3-phosphate <=> D-Erythrose 4-phosphate + D-Fructose 6-phosphate (R08575, EC 2.2.1.2). Catalysed by transaldolase: SAZ_13395.
(3) Sedoheptulose 7-phosphate + D-Glyceraldehyde 3-phosphate <=> D-Ribose 5-phosphate + D-Xylulose 5-phosphate (R01641, EC 2.2.1.1). Catalysed by transketolase: SAZ_02120, SAZ_13390.
(4) D-Xylulose 5-phosphate <=> D-Ribulose 5-phosphate. D-Ribulose 5-phosphate <=> D-Xylulose 5-phosphate (R01529, EC 5.1.3.1). Catalysed by ribulose-phosphate 3-epimerase: SAZ_10175.
(5) D-Ribulose 5-phosphate <=> D-Ribose 5-phosphate. D-Ribose 5-phosphate <=> D-Ribulose 5-phosphate (R01056, EC 5.3.1.6). Catalysed by ribose 5-phosphate isomerase B: SAZ_16805, SAZ_35575.

[Serine biosynthesis, glycerate-3P => serine (module M00020, complete in this genome)]
(1) 3-Phospho-D-glycerate <=> 3-Phosphonooxypyruvate. 3-Phospho-D-glycerate + NAD+ <=> 3-Phosphonooxypyruvate + NADH + H+ (R01513, EC 1.1.1.95). Catalysed by D-3-phosphoglycerate dehydrogenase / 2-oxoglutarate reductase: SAZ_29825, SAZ_35855.
(2) 3-Phosphonooxypyruvate <=> O-Phospho-L-serine. O-Phospho-L-serine + 2-Oxoglutarate <=> 3-Phosphonooxypyruvate + L-Glutamate (R04173, EC 2.6.1.52). Catalysed by phosphoserine aminotransferase: SAZ_25895.
(3) O-Phospho-L-serine => L-Serine. O-Phospho-L-serine + H2O <=> L-Serine + Orthophosphate (R00582, EC 3.1.3.3). Catalysed by phosphoserine phosphatase: SAZ_12895, SAZ_22665.

[Citrate cycle, first carbon oxidation, oxaloacetate => 2-oxoglutarate (module M00010, complete in this genome)]
(1) Oxaloacetate + Acetyl-CoA => Citrate. Citrate + CoA <=> Acetyl-CoA + H2O + Oxaloacetate (R00351, EC 2.3.3.1, 2.3.3.5). Catalysed by citrate synthase: gltA (SAZ_17195), SAZ_25970; 2-methylcitrate synthase: SAZ_05655.
(2) Citrate => Isocitrate. Citrate <=> cis-Aconitate + H2O (R01325, EC 4.2.1.3). Catalysed by aconitate hydratase A / 2-methylisocitrate dehydratase: SAZ_31190. Then: Isocitrate <=> cis-Aconitate + H2O (R01900, EC 4.2.1.3). Catalysed by aconitate hydratase A / 2-methylisocitrate dehydratase: SAZ_31190. Alternatively: Citrate <=> Isocitrate (R01324, EC 4.2.1.3). Catalysed by aconitate hydratase A / 2-methylisocitrate dehydratase: SAZ_31190.
(3) Isocitrate => 2-Oxoglutarate. Isocitrate + NADP+ <=> Oxalosuccinate + NADPH + H+ (R01899, EC 1.1.1.42). Catalysed by isocitrate dehydrogenase: SAZ_10180. Then: Oxalosuccinate <=> 2-Oxoglutarate + CO2 (R00268, EC 1.1.1.42). Catalysed by isocitrate dehydrogenase: SAZ_10180. Alternatively: Isocitrate + NADP+ <=> 2-Oxoglutarate + CO2 + NADPH + H+ (R00267, EC 1.1.1.42). Catalysed by isocitrate dehydrogenase: SAZ_10180.

[Proline biosynthesis, glutamate => proline (module M00015, complete in this genome)]
(1) L-Glutamate => L-Glutamyl 5-phosphate. ATP + L-Glutamate <=> ADP + L-Glutamyl 5-phosphate (R00239, EC 2.7.2.11). Catalysed by glutamate 5-kinase: SAZ_16630.
(2) L-Glutamyl 5-phosphate => L-Glutamate 5-semialdehyde. L-Glutamate 5-semialdehyde + Orthophosphate + NADP+ <=> L-Glutamyl 5-phosphate + NADPH + H+ (R03313, EC 1.2.1.41). Catalysed by glutamate-5-semialdehyde dehydrogenase: SAZ_16620.
(3) L-Glutamate 5-semialdehyde => (S)-1-Pyrroline-5-carboxylate. L-Glutamate 5-semialdehyde <=> (S)-1-Pyrroline-5-carboxylate + H2O (R03314). Non-enzymatic.
(4) (S)-1-Pyrroline-5-carboxylate => L-Proline. L-Proline + NADP+ <=> (S)-1-Pyrroline-5-carboxylate + NADPH + H+ (R01251, EC 1.5.1.2). Catalysed by pyrroline-5-carboxylate reductase: SAZ_24735.

[Arginine biosynthesis, ornithine => arginine (module M00844, complete in this genome)]
(1) Carbamoyl phosphate + L-Ornithine => L-Citrulline. Carbamoyl phosphate + L-Ornithine <=> Orthophosphate + L-Citrulline (R01398, EC 2.1.3.3). Catalysed by ornithine carbamoyltransferase: SAZ_30950.
(2) L-Citrulline + L-Aspartate => N-(L-Arginino)succinate. ATP + L-Citrulline + L-Aspartate <=> AMP + Diphosphate + N-(L-Arginino)succinate (R01954, EC 6.3.4.5). Catalysed by argininosuccinate synthase: SAZ_10725, SAZ_31185.
(3) N-(L-Arginino)succinate => L-Arginine + Fumarate. N-(L-Arginino)succinate <=> Fumarate + L-Arginine (R01086, EC 4.3.2.1). Catalysed by argininosuccinate lyase: SAZ_10720.

[Cysteine biosynthesis, homocysteine + serine => cysteine (module M00338, complete in this genome)]
(1) L-Serine + L-Homocysteine => L-Cystathionine. L-Serine + L-Homocysteine <=> L-Cystathionine + H2O (R01290, EC 4.2.1.22). Catalysed by cystathionine beta-synthase: SAZ_18740, SAZ_39735.
(2) L-Cystathionine => L-Cysteine. L-Cystathionine + H2O <=> L-Cysteine + Ammonia + 2-Oxobutanoate (R01001, EC 4.4.1.1). Catalysed by cystathionine gamma-lyase: SAZ_22690.

[Methionine biosynthesis, aspartate => homoserine => methionine (module M00017, partly present)]
(1) L-Aspartate => 4-Phospho-L-aspartate. Reaction R00480 (SAZ_23895), as in step 1 of module M00016.
(2) 4-Phospho-L-aspartate => L-Aspartate 4-semialdehyde. Reaction R02291 (SAZ_16860, SAZ_23900), as in step 2 of module M00016.
(3) L-Aspartate 4-semialdehyde => L-Homoserine. Reaction R01773 (SAZ_28935), as in step 3 of module M00018. Alternatively: Reaction R01775 (SAZ_28935), as in step 3 of module M00018.
(4) L-Homoserine => O-Succinyl-L-homoserine. Reaction R01777. No gene is listed for this step.
(5) O-Succinyl-L-homoserine => L-Cystathionine. O-Succinyl-L-homoserine + L-Cysteine <=> L-Cystathionine + Succinate (R03260, EC 2.5.1.48). Catalysed by cystathionine gamma-synthase: SAZ_27355.
(6) From the product of step 3: L-Homoserine => O-Phospho-L-homoserine. Reaction R01771 (SAZ_28945), as in step 4 of module M00018.
(7) O-Phospho-L-homoserine => L-Cystathionine. Reaction R13363. No gene is listed for this step.
(8) L-Cystathionine => L-Homocysteine. Reaction R01286. No gene is listed for this step.
(9) L-Homocysteine => L-Methionine. 5-Methyltetrahydrofolate + L-Homocysteine <=> Tetrahydrofolate + L-Methionine (R00946, EC 2.1.1.13). Catalysed by 5-methyltetrahydrofolate--homocysteine methyltransferase: SAZ_11200, SAZ_11210, SAZ_39280. Alternatively: 5-Methyltetrahydropteroyltri-L-glutamate + L-Homocysteine <=> Tetrahydropteroyltri-L-glutamate + L-Methionine (R04405, EC 2.1.1.14). Catalysed by 5-methyltetrahydropteroyltriglutamate--homocysteine methyltransferase: SAZ_06905.

[Tryptophan biosynthesis, chorismate => tryptophan (module M00023, partly present)]
(1) Chorismate => Anthranilate. Chorismate + Ammonia <=> Anthranilate + Pyruvate + H2O (R00985, EC 4.1.3.27). Catalysed by anthranilate synthase component I: SAZ_13925. Alternatively: Chorismate + L-Glutamine <=> Anthranilate + Pyruvate + L-Glutamate (R00986, EC 4.1.3.27). Catalysed by anthranilate synthase component I: SAZ_13925.
(2) Anthranilate => N-(5-Phospho-D-ribosyl)anthranilate. N-(5-Phospho-D-ribosyl)anthranilate + Diphosphate <=> Anthranilate + 5-Phospho-alpha-D-ribose 1-diphosphate (R01073, EC 2.4.2.18). Catalysed by anthranilate phosphoribosyltransferase: SAZ_14455.
(3) N-(5-Phospho-D-ribosyl)anthranilate <=> 1-(2-Carboxyphenylamino)-1-deoxy-D-ribulose 5-phosphate (R03509, EC 5.3.1.24). Catalysed by phosphoribosyl isomerase A: SAZ_13975.
(4) 1-(2-Carboxyphenylamino)-1-deoxy-D-ribulose 5-phosphate => Indoleglycerol phosphate. 1-(2-Carboxyphenylamino)-1-deoxy-D-ribulose 5-phosphate <=> Indoleglycerol phosphate + CO2 + H2O (R03508, EC 4.1.1.48). Catalysed by indole-3-glycerol phosphate synthase: SAZ_13905.
(5) Indoleglycerol phosphate => L-Tryptophan. L-Serine + Indoleglycerol phosphate <=> L-Tryptophan + D-Glyceraldehyde 3-phosphate + H2O (R02722, EC 4.2.1.20). Catalysed by tryptophan synthase alpha chain: SAZ_13890, SAZ_32700; tryptophan synthase beta chain: SAZ_13895; tryptophan synthase beta chain: SAZ_06460.

[Shikimate pathway, phosphoenolpyruvate + erythrose-4P => chorismate (module M00022, partly present)]
(1) Phosphoenolpyruvate + D-Erythrose 4-phosphate => 2-Dehydro-3-deoxy-D-arabino-heptonate 7-phosphate. Phosphoenolpyruvate + D-Erythrose 4-phosphate + H2O <=> 2-Dehydro-3-deoxy-D-arabino-heptonate 7-phosphate + Orthophosphate (R01826, EC 2.5.1.54). Catalysed by 3-deoxy-7-phosphoheptulonate synthase: SAZ_14325.
(2) 2-Dehydro-3-deoxy-D-arabino-heptonate 7-phosphate => 3-Dehydroquinate. Reaction R03083. No gene is listed for this step.
(3) 3-Dehydroquinate => 3-Dehydroshikimate. 3-Dehydroquinate <=> 3-Dehydroshikimate + H2O (R03084, EC 4.2.1.10). Catalysed by 3-dehydroquinate dehydratase II: SAZ_10335; 3-dehydroquinate dehydratase / shikimate dehydrogenase: SAZ_05995.
(4) 3-Dehydroshikimate => Shikimate. Shikimate + NADP+ <=> 3-Dehydroshikimate + NADPH + H+ (R02413, EC 1.1.1.25). Catalysed by 3-dehydroquinate dehydratase / shikimate dehydrogenase: SAZ_05995.
(5) Shikimate => Shikimate 3-phosphate. Reaction R02412. No gene is listed for this step.
(6) Shikimate 3-phosphate => 5-O-(1-Carboxyvinyl)-3-phosphoshikimate. Phosphoenolpyruvate + Shikimate 3-phosphate <=> Orthophosphate + 5-O-(1-Carboxyvinyl)-3-phosphoshikimate (R03460, EC 2.5.1.19). Catalysed by 3-phosphoshikimate 1-carboxyvinyltransferase: SAZ_28435.
(7) 5-O-(1-Carboxyvinyl)-3-phosphoshikimate => Chorismate. 5-O-(1-Carboxyvinyl)-3-phosphoshikimate <=> Chorismate + Orthophosphate (R01714, EC 4.2.3.5). Catalysed by chorismate synthase: SAZ_10345.

[Phenylalanine biosynthesis, chorismate => phenylpyruvate => phenylalanine (module M00024, partly present)]
(1) Chorismate <=> Prephenate (R01715, EC 5.4.99.5). Catalysed by chorismate mutase: SAZ_02420, SAZ_09165, SAZ_26120, SAZ_26125; chorismate mutase: SAZ_11955.
(2) Prephenate => Phenylpyruvate. Prephenate <=> Phenylpyruvate + H2O + CO2 (R01373, EC 4.2.1.51, 4.2.1.91). Catalysed by cyclohexadienyl dehydratase: SAZ_32270; prephenate dehydratase: SAZ_22925.
(3) Phenylpyruvate => L-Phenylalanine. L-Phenylalanine + 2-Oxoglutarate <=> Phenylpyruvate + L-Glutamate (R00694, EC 2.6.1.1, 2.6.1.9). Catalysed by aspartate aminotransferase: SAZ_20360, SAZ_38580; histidinol-phosphate aminotransferase: SAZ_13155, SAZ_13995, SAZ_22750.

[Tyrosine biosynthesis, chorismate => HPP => tyrosine (module M00025, partly present)]
(1) Chorismate => Prephenate. Reaction R01715 (SAZ_02420, SAZ_09165, SAZ_26120, SAZ_26125, SAZ_11955), as in step 1 of module M00024.
(2) Prephenate => 3-(4-Hydroxyphenyl)pyruvate. Prephenate + NAD+ <=> 3-(4-Hydroxyphenyl)pyruvate + CO2 + NADH + H+ (R01728, EC 1.3.1.12). Catalysed by prephenate dehydrogenase: SAZ_03335, SAZ_11950.
(3) 3-(4-Hydroxyphenyl)pyruvate => L-Tyrosine. L-Tyrosine + 2-Oxoglutarate <=> 3-(4-Hydroxyphenyl)pyruvate + L-Glutamate (R00734, EC 2.6.1.1, 2.6.1.9). Catalysed by aspartate aminotransferase: SAZ_20360, SAZ_38580; histidinol-phosphate aminotransferase: SAZ_13155, SAZ_13995, SAZ_22750.

[Isoleucine biosynthesis, pyruvate => 2-oxobutanoate (module M00535, partly present)]
(1) Pyruvate => (R)-2-Methylmalate. Reaction R07399. No gene is listed for this step.
(2) (R)-2-Methylmalate => 2-Methylmaleate. (R)-2-Methylmalate <=> 2-Methylmaleate + H2O (R03896, EC 4.2.1.35). Catalysed by 3-isopropylmalate/(R)-2-methylmalate dehydratase large subunit: SAZ_30065, SAZ_39320; 3-isopropylmalate/(R)-2-methylmalate dehydratase small subunit: SAZ_30070, SAZ_39310.
(3) 2-Methylmaleate => D-erythro-3-Methylmalate. 2-Methylmaleate + H2O <=> D-erythro-3-Methylmalate (R03898, EC 4.2.1.35). Catalysed by 3-isopropylmalate/(R)-2-methylmalate dehydratase large subunit: SAZ_30065, SAZ_39320; 3-isopropylmalate/(R)-2-methylmalate dehydratase small subunit: SAZ_30070, SAZ_39310.
(4) D-erythro-3-Methylmalate => 2-Oxobutanoate. 2-Oxobutanoate + CO2 + NADH + H+ <=> D-erythro-3-Methylmalate + NAD+ (R00994, EC 1.1.1.85). Catalysed by 3-isopropylmalate dehydrogenase: SAZ_29870, SAZ_39325.

[Formaldehyde assimilation, ribulose monophosphate pathway (module M00345, partly present)]
(1) D-Ribulose 5-phosphate + Formaldehyde <=> D-arabino-Hex-3-ulose 6-phosphate. Reaction R05338. No gene is listed for this step.
(2) D-arabino-Hex-3-ulose 6-phosphate <=> D-Fructose 6-phosphate. Reaction R05339. No gene is listed for this step.
(3) D-Fructose 6-phosphate <=> D-Fructose 1,6-bisphosphate. ATP + D-Fructose 6-phosphate <=> ADP + D-Fructose 1,6-bisphosphate (R00756, EC 2.7.1.11). Catalysed by ATP-dependent phosphofructokinase / diphosphate-dependent phosphofructokinase: SAZ_14340, SAZ_29375, SAZ_37765.
(4) D-Fructose 1,6-bisphosphate <=> D-Glyceraldehyde 3-phosphate. D-Fructose 1,6-bisphosphate <=> Glycerone phosphate + D-Glyceraldehyde 3-phosphate (R01068, EC 4.1.2.13). Catalysed by fructose-bisphosphate aldolase, class II: SAZ_21395, SAZ_34950.

[Further reactions]
* L-Threonine => 2-Oxobutanoate. L-Threonine <=> 2-Oxobutanoate + Ammonia (R00996, EC 4.3.1.19). Catalysed by threonine dehydratase: SAZ_08480, SAZ_27375, SAZ_40210.
* L-Methionine => S-Adenosyl-L-methionine. Orthophosphate + Diphosphate + S-Adenosyl-L-methionine <=> ATP + L-Methionine + H2O (R00177, EC 2.5.1.6). Catalysed by S-adenosylmethionine synthetase: SAZ_10230, SAZ_10245, SAZ_23760, SAZ_39290.
* L-Arginine => L-Ornithine + Urea. L-Arginine + H2O <=> L-Ornithine + Urea (R00551, EC 3.5.3.1). Catalysed by arginase: SAZ_33595, SAZ_34745.
* L-Arogenate => L-Phenylalanine. L-Arogenate <=> L-Phenylalanine + H2O + CO2 (R00691, EC 4.2.1.51, 4.2.1.91). Catalysed by cyclohexadienyl dehydratase: SAZ_32270; prephenate dehydratase: SAZ_22925.
* O-Acetyl-L-serine + Hydrogen sulfide => L-Cysteine. O-Acetyl-L-serine + Hydrogen sulfide <=> L-Cysteine + Acetate (R00897, EC 2.5.1.47). Catalysed by cysteine synthase: SAZ_09595.
* D-Ribose 5-phosphate => 5-Phospho-alpha-D-ribose 1-diphosphate. ATP + D-Ribose 5-phosphate <=> AMP + 5-Phospho-alpha-D-ribose 1-diphosphate (R01049, EC 2.7.6.1). Catalysed by ribose-phosphate pyrophosphokinase: SAZ_18975.
* L-Aspartate 4-semialdehyde => L-2,4-Diaminobutanoate. L-Glutamate + L-Aspartate 4-semialdehyde <=> 2-Oxoglutarate + L-2,4-Diaminobutanoate (R06977, EC 2.6.1.76). Catalysed by diaminobutyrate-2-oxoglutarate transaminase: SAZ_12500, SAZ_13190.
* 3-Methyl-2-oxobutanoic acid => alpha-Isopropylmalate. alpha-Isopropylmalate + CoA <=> Acetyl-CoA + 3-Methyl-2-oxobutanoic acid + H2O (R01213, EC 2.3.3.13). Catalysed by 2-isopropylmalate synthase: SAZ_16340, SAZ_29910, SAZ_39315.
* alpha-Isopropylmalate => (2R,3S)-3-Isopropylmalate. (2R,3S)-3-Isopropylmalate <=> alpha-Isopropylmalate (R10170, EC 4.2.1.33). Catalysed by 3-isopropylmalate/(R)-2-methylmalate dehydratase large subunit: SAZ_30065, SAZ_39320; 3-isopropylmalate/(R)-2-methylmalate dehydratase small subunit: SAZ_30070, SAZ_39310.
* (2R,3S)-3-Isopropylmalate => 4-Methyl-2-oxopentanoate. (2R,3S)-3-Isopropylmalate + NAD+ <=> 4-Methyl-2-oxopentanoate + CO2 + NADH + H+ (R10052, EC 1.1.1.85). Catalysed by 3-isopropylmalate dehydrogenase: SAZ_29870, SAZ_39325.
* L-Aspartate <=> Oxaloacetate. L-Aspartate + 2-Oxoglutarate <=> Oxaloacetate + L-Glutamate (R00355, EC 2.6.1.1). Catalysed by aspartate aminotransferase: SAZ_20360, SAZ_38580.
* L-Aspartate => L-Asparagine. ATP + L-Aspartate + L-Glutamine + H2O <=> AMP + Diphosphate + L-Asparagine + L-Glutamate (R00578, EC 6.3.5.4). Catalysed by asparagine synthase (glutamine-hydrolysing): SAZ_02535, SAZ_05715, SAZ_11710, SAZ_18095, SAZ_39915.
* L-Glutamate => L-Glutamine. ATP + L-Glutamate + Ammonia <=> ADP + Orthophosphate + L-Glutamine (R00253, EC 6.3.1.2). Catalysed by glutamine synthetase: SAZ_10980, SAZ_14725, SAZ_14755, SAZ_14990, SAZ_35465.
* L-Glutamine => L-Glutamate. 2 L-Glutamate + NADP+ <=> L-Glutamine + 2-Oxoglutarate + NADPH + H+ (R00114, EC 1.4.1.13). Catalysed by glutamate synthase (NADPH) large chain: SAZ_13865; glutamate synthase (NADPH) small chain: gltD (SAZ_13860).
* L-Threonine <=> Glycine. L-Threonine <=> Glycine + Acetaldehyde (R00751, EC 4.1.2.48). Catalysed by threonine aldolase: SAZ_09745.
* Glycine <=> L-Serine. 5,10-Methylenetetrahydrofolate + Glycine + H2O <=> Tetrahydrofolate + L-Serine (R00945, EC 2.1.2.1). Catalysed by glycine hydroxymethyltransferase: SAZ_26850, SAZ_28985, SAZ_29575.
* L-Serine => Pyruvate. L-Serine <=> Pyruvate + Ammonia (R00220, EC 4.3.1.17, 4.3.1.19). Catalysed by L-serine dehydratase: SAZ_29570; threonine dehydratase: SAZ_08480, SAZ_27375, SAZ_40210.
* 2-Oxoglutarate <=> L-Glutamate. L-Alanine + 2-Oxoglutarate <=> Pyruvate + L-Glutamate (R00258, EC 2.6.1.2). Catalysed by alanine-synthesizing transaminase: SAZ_27455, SAZ_35740.
* (S)-1-Pyrroline-5-carboxylate => L-Proline. L-Proline + NAD+ <=> (S)-1-Pyrroline-5-carboxylate + NADH + H+ (R01248, EC 1.5.1.2). Catalysed by pyrroline-5-carboxylate reductase: SAZ_24735.
* O-Phospho-L-serine => L-Cysteine. O-Phospho-L-serine + Hydrogen sulfide <=> L-Cysteine + Orthophosphate (R07274, EC 2.5.1.47). Catalysed by cysteine synthase: SAZ_09595.
* L-Histidinol => L-Histidine. L-Histidinol + 2 NAD+ + H2O <=> L-Histidine + 2 NADH + 2 H+ (R01158, EC 1.1.1.23). Catalysed by histidinol dehydrogenase: SAZ_14000.
* L-Leucine <=> 4-Methyl-2-oxopentanoate. L-Leucine + 2-Oxoglutarate <=> 4-Methyl-2-oxopentanoate + L-Glutamate (R01090, EC 2.6.1.42). Catalysed by branched-chain amino acid aminotransferase: SAZ_10595, SAZ_29875, SAZ_39330.

[Modules complete in this genome]
* Valine/isoleucine biosynthesis, pyruvate => valine / 2-oxobutanoate => isoleucine (M00019)
* Serine biosynthesis, glycerate-3P => serine (M00020)
* Histidine biosynthesis, PRPP => histidine (M00026)
* Ornithine biosynthesis, glutamate => ornithine (M00028)
* Ectoine biosynthesis, aspartate => ectoine (M00033)
* Cysteine biosynthesis, homocysteine + serine => cysteine (M00338)
* Citrate cycle, first carbon oxidation, oxaloacetate => 2-oxoglutarate (M00010)
* Glycolysis, core module involving three-carbon compounds (M00002)
* PRPP biosynthesis, ribose-5P => PRPP (M00005)
* Pentose phosphate pathway, non-oxidative phase, fructose-6P => ribose-5P (M00007)
* Proline biosynthesis, glutamate => proline (M00015)
* Lysine biosynthesis, succinyl-DAP pathway, aspartate => lysine (M00016)
* Threonine biosynthesis, aspartate => homoserine => threonine (M00018)
* Isoleucine biosynthesis, threonine => 2-oxobutanoate => isoleucine (M00570)
* Leucine biosynthesis, 2-oxoisovalerate => 2-oxoisocaproate (M00432)
* Arginine biosynthesis, ornithine => arginine (M00844)
